Pentose phosphate pathway in Escherichia coli O104 H4 str 11 04080
Subsystem of AGORA2 Escherichia coli O104 H4 str 11 04080, a genome-scale metabolic model of Escherichia coli O104 H4 str 11 04080, version 2.01. It holds 32 reactions and 44 genes.

reaction | equation | compartment | EC | gene rule | PMID
5-dehydro-D-gluconate reductase | 5-Dehydro-D-gluconate + H+ + NADPH <=> D-gluconate + NADP+ | cytosol | 1.1.1.69 | BAE59_RS12070 or WP_000998695.1 | -
Gluconate dehydratase | D-gluconate => 2-Dehydro-3-deoxy-D-gluconate + H2O | cytosol | 4.2.1.39 | WP_001273741.1 | -
gluconokinase | ATP + D-gluconate => 6-Phospho-D-gluconate + ADP + H+ | cytosol | 2.7.1.12 | (BAE59_RS05560 or BAE59_RS12080 or WP_000108330.1) or (BAE59_RS05560 or WP_000108330.1 or BAE59_RS12080) | -
6-phosphogluconate dehydratase | 6-Phospho-D-gluconate => 2-Dehydro-3-deoxy-D-gluconate 6-phosphate + H2O | cytosol | 4.2.1.12 | 1240776.3.4545_2.peg | -
2-dehydro-3-deoxy-phosphogluconate aldolase | 2-Dehydro-3-deoxy-D-gluconate 6-phosphate => Glyceraldehyde 3-phosphate + Pyruvate | cytosol | 4.1.2.14 | - | -
2-Deoxy-D-ribose-5-phosphate acetaldehyde-lyase | 2-deoxy-D-ribose 5-phosphate(2-) <=> Acetaldehyde + Glyceraldehyde 3-phosphate | cytosol | 4.1.2.4 | BAE59_RS12785 | -
Transaldolase | Glyceraldehyde 3-phosphate + Sedoheptulose 7-phosphate <=> D-Erythrose 4-phosphate + D-Fructose 6-phosphate | cytosol | 2.2.1.2 | 1240776.3.2605_41.peg or 1240776.3.5273_41.peg | -
Sedoheptulose 1,7-bisphosphate D-glyceraldehyde-3-phosphate-lyase | Sedoheptulose 1,7-bisphosphate <=> Dihydroxyacetone phosphate + D-Erythrose 4-phosphate | cytosol | 4.1.2.13 | BAE59_RS02510 or BAE59_RS24510 | -
Transketolase | D-Erythrose 4-phosphate + D-xylulose 5-phosphate(2-) <=> D-Fructose 6-phosphate + Glyceraldehyde 3-phosphate | cytosol | 2.2.1.1 | 1240776.3.5274_42.peg or 1240776.3.545_42.peg | -
D-xylulose-5-phosphate:thiamin diphosphate glycolaldehydetransferase | H+ + Thiamine diphosphate + D-xylulose 5-phosphate(2-) <=> alpha,beta-Dihydroxyethyl-ThDP + Glyceraldehyde 3-phosphate | cytosol | - | WP_000006808.1 | -
Transketolase | alpha-D-Ribose 5-phosphate + D-xylulose 5-phosphate(2-) <=> Glyceraldehyde 3-phosphate + Sedoheptulose 7-phosphate | cytosol | 2.2.1.1 | 1240776.3.5274_42.peg or 1240776.3.545_42.peg | -
ATPSedoheptulose 7-phosphate 1-phosphotransferase | ATP + Sedoheptulose 7-phosphate => ADP + H+ + Sedoheptulose 1,7-bisphosphate | cytosol | 2.7.1.11 | BAE59_RS09955 | -
Phosphogluconate Dehydrogenase | 6-Phospho-D-gluconate + NADP+ => CO2 + NADPH + D-ribulose 5-phosphate(2-) | cytosol | 1.1.1.351, 1.1.1.44 | 1240776.3.4835_18.peg | -
Ribulose 5-Phosphate 3-Epimerase | D-ribulose 5-phosphate(2-) <=> D-xylulose 5-phosphate(2-) | cytosol | 5.1.3.1 | WP_000816280.1 or BAE59_RS05285 | -
Ribose-5-Phosphate Isomerase | alpha-D-Ribose 5-phosphate <=> D-ribulose 5-phosphate(2-) | cytosol | 5.3.1.6 | 1240776.3.2194_40.peg | -
Deoxyribokinase | ATP + 2-deoxy-D-ribose => 2-deoxy-D-ribose 5-phosphate(2-) + ADP + H+ | cytosol | 2.7.1.15 | WP_001300603.1 or WP_000160872.1 or BAE59_RS12240 or BAE59_RS07755 or WP_000350265.1 | -
2-Deoxy-D-Ribose 1-Phosphate 1, 5-Phosphomutase Ec:5.4.2.7 | 2-Deoxy-D-ribose 1-phosphate <=> 2-deoxy-D-ribose 5-phosphate(2-) | cytosol | 5.4.2.7 | (BAE59_RS12795 or WP_000816471.1 or WP_000090635.1) or BAE59_RS11445 | -
beta-D-Glucose-6-phosphateNADP+ 1-oxoreductase | beta-D-glucose 6-phosphate + NADP+ <=> 6-phospho-D-glucono-1,5-lactone + H+ + NADPH | cytosol | 1.1.1.49 | 1240776.3.4546_46.peg | -
6-Phosphogluconolactonase | 6-phospho-D-glucono-1,5-lactone + H2O => 6-Phospho-D-gluconate + H+ | cytosol | 3.1.1.31 | 1240776.3.3770_32.peg | -
glucose 6-phosphate dehydrogenase | D-Glucose 6-phosphate + NADP+ => 6-phospho-D-glucono-1,5-lactone + H+ + NADPH | cytosol | - | 1240776.3.4546_46.peg | -
Glucose dehydrogenase (ubiquinone-8 as acceptor), periplasmatic | D-glucose [periplasm] + H2O [periplasm] + Ubiquinone-8 [cytosol] => D-gluconate [periplasm] + H+ [periplasm] + Ubiquinol-8 [cytosol] | several | - | - | -
beta-D-Glucose:quinone 1-oxoreductase (menaquinone) | beta D-glucose + Menaquinone 8 <=> Gluconolactone + Menaquinol 8 | cytosol | - | 1240776.3.2723_17.peg | -
beta-D-Glucose:quinone 1-oxoreductase (ubiquinone), irreversible | beta D-glucose + Ubiquinone-8 => Gluconolactone + Ubiquinol-8 | cytosol | - | 1240776.3.2723_17.peg | -
ATP:Sedoheptulose 1-Phosphotransferase | Sedoheptulose + ATP <=> Sedoheptulose 1-phosphate + ADP + H+ | cytosol | 2.7.1.3 | BAE59_RS10295 | -
L-idonate 5-dehydrogenase | 5-Dehydro-D-gluconate + H+ + NADH <=> L-Idonate + NAD+ | cytosol | 1.1.1.264 | (WP_001197416.1 or BAE59_RS12075) or (WP_001197416.1 or BAE59_RS12075) | -
L-indonate 5-dehydrogenase (NADP) | 5-Dehydro-D-gluconate + H+ + NADPH => L-Idonate + NADP+ | cytosol | 1.1.1.264 | (BAE59_RS12075 or WP_001197416.1) or (BAE59_RS12075 or WP_001197416.1) | -
Phosphopentomutase | alpha-D-Ribose 1-phosphate <=> alpha-D-Ribose 5-phosphate | cytosol | 5.4.2.-, 5.4.2.2, 5.4.2.7 | (BAE59_RS12795 or WP_000816471.1 or WP_000090635.1) or (WP_000775799.1 or BAE59_RS09190) or BAE59_RS11445 | -
Phosphoribosylpyrophosphate Synthetase | ATP + alpha-D-Ribose 5-phosphate <=> AMP + H+ + 5-Phospho-alpha-D-ribose 1-diphosphate | cytosol | 2.7.6.1 | WP_001298109.1 or BAE59_RS01160 | -
Ribokinase | ATP + D-ribose => ADP + H+ + alpha-D-Ribose 5-phosphate | cytosol | 2.7.1.15 | BAE59_RS12240 or WP_000350265.1 or BAE59_RS07755 or WP_000160872.1 or WP_001300603.1 | -
D-Ribulokinase | ATP + D-ribulose => ADP + H+ + D-ribulose 5-phosphate(2-) | cytosol | 2.7.1.47 | (BAE59_RS13215 or WP_000951795.1) or (BAE59_RS24545 or WP_001195605.1) | -
L-ribulokinase (L-ribulose) | ATP + L-Ribulose => ADP + H+ + L-Ribulose 5-phosphate | cytosol | 2.7.1.16 | WP_000951795.1 or BAE59_RS13215 | -
Xylulokinase | ATP + D-xylulose => ADP + H+ + D-xylulose 5-phosphate(2-) | cytosol | 2.7.1.17 | BAE59_RS06420 | -